Nucleotide interconversion in Cloacibacillus evryensis DSM 19522
Subsystem of AGORA 1.03 Cloacibacillus evryensis DSM 19522, a genome-scale metabolic model of Cloacibacillus evryensis DSM 19522. It holds 54 reactions and 54 genes.

1. deoxycytidine kinase (ADAD)
   ATP + Deoxycytidine <=> ADP + dCMP + H+  (cytosol)

2. Cytidylate Kinase (dCMP) (CYTK2), EC 2.7.4.13, 2.7.4.14, 2.7.4.25
   ATP + dCMP <=> ADP + dCDP  (cytosol)
   Genes: g.216301.CDS.835 or g.216301.CDS.2795

3. Nucleoside-Diphosphate Kinase (ATP:dCDP) (NDPK7), EC 2.7.4.6
   ATP + dCDP <=> ADP + dCTP  (cytosol)

4. Adenylate Kinase (ADK1), EC 2.7.4.3
   AMP + ATP <=> 2 ADP  (cytosol)
   Genes: g.216301.CDS.1119 or g.216301.CDS.2893

5. ADPribose Diphosphatase (ADPRDP), EC 3.6.1.13
   ADPribose + H2O => AMP + 2 H+ + alpha-D-Ribose 5-phosphate  (cytosol)
   Genes: g.216301.CDS.1380

6. Adenylosuccinate Synthase (ADSS), EC 6.3.4.4
   L-aspartate(1-) + GTP + IMP => N6-(1,2-Dicarboxyethyl)-AMP + GDP + 2 H+ + phosphate  (cytosol)
   Genes: g.216301.CDS.892 or g.216301.CDS.1612

7. 3, 5-Bisphosphate Nucleotidase (BPNT), EC 3.1.3.7, 3.1.3.97
   H2O + adenosine 3,5-bismonophosphate(4-) => AMP + phosphate  (cytosol)
   Genes: unknown gene

8. ATPcytidine 5-Phosphotransferase (CYTDK1), EC 2.7.1.213, 2.7.1.48
   ATP + Cytidine => ADP + CMP + H+  (cytosol)
   Genes: g.216301.CDS.626

9. cytidine kinase (GTP) (CYTDK2), EC 2.7.1.213, 2.7.1.48
   Cytidine + GTP => CMP + GDP + H+  (cytosol)
   Genes: g.216301.CDS.626

10. Cytidylate Kinase (CMP) (CYTK1), EC 2.7.4.14, 2.7.4.25
   ATP + CMP <=> ADP + CDP  (cytosol)
   Genes: g.216301.CDS.2795 or g.216301.CDS.835

11. Nucleoside-Diphosphate Kinase (ATP:CDP) (NDPK3), EC 2.7.4.6
   ATP + CDP <=> ADP + CTP  (cytosol)

12. ribonucleoside-triphosphate reductase (CTP) (RNTR3), EC 1.17.4.2
   CTP + Reduced thioredoxin => dCTP + H2O + Oxidized thioredoxin  (cytosol)
   Genes: g.216301.CDS.606

13. Deoxyuridine Phosphorylase (DURIPP), EC 2.4.2.1, 2.4.2.2, 2.4.2.3
   Deoxyuridine + phosphate <=> 2-Deoxy-D-ribose 1-phosphate + uracil  (cytosol)
   Genes: g.216301.CDS.1750 or g.216301.CDS.1646

14. IMP Dehydrogenase (IMPD), EC 1.1.1.205
   H2O + IMP + NAD+ => H+ + NADH + Xanthosine 5-phosphate  (cytosol)
   Genes: g.216301.CDS.1421

15. GMP Synthase (GMPS2), EC 6.3.5.2
   ATP + L-glutamine + H2O + Xanthosine 5-phosphate => AMP + L-glutamate(1-) + GMP + 2 H+ + Diphosphate  (cytosol)
   Genes: g.216301.CDS.2173 or g.216301.CDS.554

16. Guanylate Kinase (GMP:ATP) (GK1), EC 2.7.4.8
   ATP + GMP <=> ADP + GDP  (cytosol)
   Genes: g.216301.CDS.2358 or g.216301.CDS.2358

17. guanylate kinase (GMPdATP) (GK2), EC 2.7.4.8
   dATP + GMP <=> dADP + GDP  (cytosol)
   Genes: g.216301.CDS.2358

18. Nucleoside-Diphosphate Kinase (ATP:dADP) (NDPK8), EC 2.7.4.6
   ATP + dADP <=> ADP + dATP  (cytosol)

19. ATP:AMP Phosphotransferase Ec:2.7.4.11 (r0345)
   ATP + dAMP(2-) <=> ADP + dADP  (cytosol)
   Genes: g.216301.CDS.1119 or g.216301.CDS.2893

20. 5-Nucleotidase (GMP) (NTD9), EC 3.1.3.5
   GMP + H2O => Guanosine + phosphate  (cytosol)

21. Guanosine ribohydrolase (GNNUC), EC 3.2.2.1, 3.2.2.8
   Guanosine + H2O => Guanine + D-ribose  (cytosol)
   Genes: g.216301.CDS.2793

22. Guanosine Aminohydrolase (r1384), EC 3.5.4.15
   Guanosine + H2O + H+ <=> Ammonium + xanthosine  (cytosol)
   Genes: g.216301.CDS.3150 or g.216301.CDS.331

23. Purine-Nucleoside Phosphorylase (Xanthosine) (PUNP7), EC 2.4.2.-, 2.4.2.1
   phosphate + xanthosine <=> alpha-D-Ribose 1-phosphate + Xanthine  (cytosol)
   Genes: g.216301.CDS.1750

24. Purine-Nucleoside Phosphorylase (Adenosine) (PUNP1), EC 2.4.2.1
   Adenosine + phosphate <=> Adenine + alpha-D-Ribose 1-phosphate  (cytosol)
   Genes: g.216301.CDS.1750

25. adenine deaminase (ADD), EC 3.5.4.2
   Adenine + H2O + H+ => Hypoxanthine + Ammonium  (cytosol)
   Genes: g.216301.CDS.2204

26. hypoxanthine dehydrogenase (HXAND), EC 1.17.1.4
   H2O + Hypoxanthine + NAD+ => H+ + NADH + Xanthine  (cytosol)
   Genes: g.216301.CDS.3188 or (g.216301.CDS.995 or g.216301.CDS.3037 or g.216301.CDS.954 or g.216301.CDS.2409 or g.216301.CDS.1856 or g.216301.CDS.3220 or g.216301.CDS.38 or g.216301.CDS.2550 or g.216301.CDS.1197 or g.216301.CDS.3198 or g.216301.CDS.745) or (g.216301.CDS.1311 or g.216301.CDS.3000 or g.216301.CDS.645 or g.216301.CDS.1404 or g.216301.CDS.1725 or g.216301.CDS.595 or g.216301.CDS.3278 or g.216301.CDS.2571) or (g.216301.CDS.1555 or g.216301.CDS.1404 or g.216301.CDS.1235 or g.216301.CDS.2979 or g.216301.CDS.2990 or g.216301.CDS.1891 or g.216301.CDS.678 or g.216301.CDS.2518 or g.216301.CDS.645 or g.216301.CDS.337 or g.216301.CDS.2993)

27. Xanthosine hydrolase (XTSNH), EC 3.2.2.1
   H2O + xanthosine => D-ribose + Xanthine  (cytosol)
   Genes: g.216301.CDS.2793

28. 5-Nucleotidase (XMP) (NTD10), EC 3.1.3.5
   H2O + Xanthosine 5-phosphate => phosphate + xanthosine  (cytosol)

29. Inosine hydrolase (INSH), EC 3.2.2.1, 3.2.2.2, 3.2.2.8
   H2O + Inosine => Hypoxanthine + D-ribose  (cytosol)
   Genes: g.216301.CDS.2793

30. Nucleoside-Diphosphate Kinase (ATP:GDP) (NDPK1), EC 2.7.4.6
   ATP + GDP <=> ADP + GTP  (cytosol)

31. Nucleoside-Diphosphate Kinase (ATP:UDP) (NDPK2), EC 2.7.4.6
   ATP + UDP <=> ADP + UTP  (cytosol)

32. CTP Synthase (NH3) (CTPS1), EC 6.3.4.2
   ATP + Ammonium + UTP => ADP + CTP + 2 H+ + phosphate  (cytosol)
   Genes: g.216301.CDS.991 or g.216301.CDS.1962

33. UTPcytidine 5-phosphotransferase (CYTDK4)
   Cytidine + UTP => CMP + H+ + UDP  (cytosol)
   Genes: g.216301.CDS.626

34. ribonucleoside-triphosphate reductase (UTP) (RNTR4), EC 1.17.4.2
   Reduced thioredoxin + UTP => dUTP + H2O + Oxidized thioredoxin  (cytosol)
   Genes: g.216301.CDS.606

35. Nucleoside-Diphosphate Kinase (ATP:dUDP) (NDPK6), EC 2.7.4.6
   ATP + dUDP <=> ADP + dUTP  (cytosol)

36. 5-Nucleotidase (dAMP) (NTD6), EC 3.1.3.5, 3.1.3.89
   dAMP(2-) + H2O => 2-deoxyadenosine + phosphate  (cytosol)

37. 5-Nucleotidase (AMP) (NTD7), EC 3.1.3.5
   AMP + H2O => Adenosine + phosphate  (cytosol)

38. Adenosine Kinase (ADNK1), EC 2.7.1.20, 2.7.1.74
   Adenosine + ATP => ADP + AMP + H+  (cytosol)
   Genes: g.216301.CDS.2704

39. ribonucleoside-triphosphate reductase (ATP) (RNTR1), EC 1.17.4.2
   ATP + Reduced thioredoxin => dATP + H2O + Oxidized thioredoxin  (cytosol)
   Genes: g.216301.CDS.606

40. ribonucleoside-triphosphate reductase (GTP) (RNTR2), EC 1.17.4.2
   GTP + Reduced thioredoxin => dGTP + H2O + Oxidized thioredoxin  (cytosol)
   Genes: g.216301.CDS.606

41. Nucleoside-Diphosphate Kinase (ATP:dGDP) (NDPK5), EC 2.7.4.6
   ATP + dGDP <=> ADP + dGTP  (cytosol)

42. Nucleoside triphosphate tripolyhydrolase (NTPTP1), EC 3.1.5.1
   dGTP + H2O => Deoxyguanosine + triphosphate(5-)  (cytosol)
   Genes: g.216301.CDS.1884

43. ATP:Deoxyguanosine 5-Phosphotransferase (r0456)
   ATP + Deoxyguanosine => ADP + dGMP + H+  (cytosol)

44. Deoxyguanylate Kinase (dGMP:ATP) (DGK1), EC 2.7.4.12, 2.7.4.13, 2.7.4.8
   ATP + dGMP <=> ADP + dGDP  (cytosol)
   Genes: g.216301.CDS.2358 or g.216301.CDS.2358

45. 5-Nucleotidase (dGMP) (NTD8), EC 3.1.3.5, 3.1.3.89
   dGMP + H2O => Deoxyguanosine + phosphate  (cytosol)

46. adenylate kinase (Inorganic triphosphate) (ADK2), EC 2.7.4.3
   AMP + triphosphate(5-) <=> ADP + Diphosphate  (cytosol)
   Genes: g.216301.CDS.1119

47. Thymidine Kinase (ATP:Thymidine) (TMDK1), EC 2.7.1.145, 2.7.1.21
   ATP + Thymidine => ADP + dTMP + H+  (cytosol)

48. DTMP Kinase (DTMPK), EC 2.7.4.12, 2.7.4.13, 2.7.4.9
   ATP + dTMP => ADP + dTDP  (cytosol)
   Genes: g.216301.CDS.1385

49. Nucleoside-Diphosphate Kinase (ATP:dTDP) (NDPK4), EC 2.7.4.6
   ATP + dTDP <=> ADP + dTTP  (cytosol)

50. thymidylate synthase  (Flavin-dependent, NAD) (TMDSf2)
   dUMP + FADH2 + 5,10-Methylenetetrahydrofolate => dTMP + FAD + 5,6,7,8-Tetrahydrofolate  (cytosol)
   Genes: unknown gene

51. UMP Kinase (UMPK), EC 2.7.4.14, 2.7.4.22, 2.7.4.4
   ATP + UMP <=> ADP + UDP  (cytosol)
   Genes: g.216301.CDS.1156 or g.216301.CDS.1119 or g.216301.CDS.2358

52. ATP:dUMP Phosphotransferase (URIDK3)
   ATP + dUMP <=> ADP + dUDP  (cytosol)
   Genes: g.216301.CDS.1156 or g.216301.CDS.2358

53. ITPcytidine 5-phosphotransferase (CYTDK3)
   Cytidine + ITP(3-) => CMP + H+ + IDP(3-)  (cytosol)
   Genes: g.216301.CDS.2795 or g.216301.CDS.835

54. Nucleoside-Diphosphate Kinase (ATP:IDP) (NDPK9), EC 2.7.4.6
   ATP + IDP(3-) <=> ADP + ITP(3-)  (cytosol)